Glycine, serine and threonine metabolism in butyrate-producing bacterium SS3/4 - [Clostridium] sp. CAG:81 (metagenomic species pangenome msp_0898)
Subsystem of Gut microbiome atlas model msp_0898, a genome-scale metabolic model of butyrate-producing bacterium SS3/4 - [Clostridium] sp. CAG:81 (metagenomic species pangenome msp_0898). It holds 18 reactions.
The model file names no subsystems; reactions are grouped by the subsystem or pathway that their identifiers have in BiGG, VMH, KEGG or MetaCyc, so a group may be only a fragment of its pathway.

1. ATP:L-aspartate 4-phosphotransferase, EC 2.7.2.4
   ATP + L-Aspartate + H+ <-> ADP + 4-Phospho-L-aspartate  (cytosol)

2. L-Aspartate-4-semialdehyde:NADP+ oxidoreductase (phosphorylating), EC 1.2.1.11
   NADP + Phosphate + L-Aspartate4-semialdehyde <-> NADPH + 4-Phospho-L-aspartate  (cytosol)

3. L-O-Phosphoserine phosphohydrolase, EC 3.1.3.3
   H2O + phosphoserine -> Phosphate + L-Serine + H+  (cytosol)

4. L-serine ammonia-lyase, EC 4.2.1.13, 4.3.1.15, 4.3.1.17, 4.3.1.19
   L-Serine -> NH3 + Pyruvate  (cytosol)

5. L-Serine:pyruvate aminotransferase, EC 2.6.1.51
   Pyruvate + L-Serine <-> L-Alanine + Hydroxypyruvate  (cytosol)

6. L-Serine:glyoxylate aminotransferase, EC 2.6.1.45
   Glyoxalate + L-Serine <-> Glycine + Hydroxypyruvate  (cytosol)

7. Glycine:2-oxoglutarate aminotransferase, EC 2.6.1.4
   2-Oxoglutarate + Glycine <-> L-Glutamate + Glyoxalate  (cytosol)

8. L-2,4-diaminobutyrate:2-oxoglutarate 4-aminotransferase, EC 2.6.1.76
   L-Glutamate + L-Aspartate4-semialdehyde <-> 2-Oxoglutarate + L-2,4-Diaminobutyrate  (cytosol)

9. L-2,4-diaminobutanoate carboxy-lyase, EC 4.1.1.86
   H+ + L-2,4-Diaminobutyrate -> CO2 + 1,3-Propanediamine  (cytosol)

10. D-Glycerate:NADP+ 2-oxidoreductase, EC 1.1.1.26, 1.1.1.29, 1.1.1.81
   NADH + H+ + Hydroxypyruvate -> NAD + Glycerate  (cytosol)

11. D-Glycerate:NADP+ 2-oxidoreductase, EC 1.1.1.79, 1.1.1.81
   NADPH + H+ + Hydroxypyruvate -> NADP + Glycerate  (cytosol)

12. L-Serine hydro-lyase (adding indoleglycerol-phosphate), EC 4.2.1.20
   L-Serine + Indoleglycerol phosphate -> H2O + L-Tryptophan + Glyceraldehyde3-phosphate  (cytosol)

13. L-Cystathionine Lysteine-lyase (deaminating), EC 4.4.1.1
   H2O + Cystathionine <-> NH3 + L-Cysteine + 2-Oxobutyrate  (cytosol)

14. 3-Phospho-D-glycerate:NAD+ 2-oxidoreductase, EC 1.1.1.95
   NADH + H+ + 3-Phosphonooxypyruvate -> NAD + 3-Phosphoglycerate  (cytosol)

15. ATP:L-homoserine O-phosphotransferase, EC 2.7.1.39
   ATP + L-Homoserine -> ADP + O-Phospho-L-homoserine  (cytosol)

16. O-Phospho-L-homoserine phospho-lyase (adding water), EC 4.2.3.1, 4.2.99.2
   H2O + O-Phospho-L-homoserine -> Phosphate + H+ + L-Threonine  (cytosol)

17. L-threonine ammonia-lyase, EC 4.3.1.19
   L-Threonine -> NH3 + 2-Oxobutyrate  (cytosol)

18. dihydrolipoylprotein:NAD+ oxidoreductase, EC 1.8.1.4
   NAD + Dihydrolipolprotein <-> NADH + H+ + Lipoylprotein  (cytosol)